Murein Recycling in Klebsiella pneumoniae subsp. pneumoniae MGH 78578
Subsystem of K_pneumonieae_rBioNet (opencobra/cobratoolbox), a genome-scale metabolic model of Klebsiella pneumoniae subsp. pneumoniae MGH 78578. It holds 33 reactions and 27 genes.

1. murein D,D-endopeptidase (murein3px4p) (periplasm) (MDDEP2pp)
   H2O + two disacharide linked murein units, tripeptide crosslinked tetrapeptide (A2pm->D-ala) (middle of chain) -> two linked disacharide tetrapeptide and tripeptide murein units (uncrosslinked, middle of chain)  (periplasm)
   Genes: KPN_02718 or KPN_03592 or KPN_02573

2. murein lytic transglycosylase (murein4p3p) (periplasm) (MLTGY2pp)
   two linked disacharide tetrapeptide and tripeptide murein units (uncrosslinked, middle of chain) -> N-Acetyl-D-glucosamine(anhydrous)N-Acetylmuramyl-tripeptide + N-Acetyl-D-glucosamine(anhydrous)N-Acetylmuramyl-tetrapeptide  (periplasm)
   Genes: KPN_04847 or KPN_02305 or KPN_03395 or KPN_03036 or KPN_03164

3. N-Acetyl-D-glucosamine(anhydrous)N-Acetylmuramyl-tripeptide amidase (periplasm) (AGM3PApp)
   H2O + N-Acetyl-D-glucosamine(anhydrous)N-Acetylmuramyl-tripeptide -> L-alanine-D-glutamate-meso-2,6-diaminoheptanedioate + N-Acetyl-D-glucosamine(anhydrous)N-Acetylmuramic acid  (periplasm)
   Genes: KPN_03225 or KPN_04567 or KPN_02778

4. tripeptide (LalaDgluMdap) transport via ABC system (periplasm) (3PEPTabcpp)
   H2O [cytosol] + ATP(4-) [cytosol] + L-alanine-D-glutamate-meso-2,6-diaminoheptanedioate [periplasm] -> H+ [cytosol] + ADP [cytosol] + phosphate [cytosol] + L-alanine-D-glutamate-meso-2,6-diaminoheptanedioate [cytosol]
   Genes: KPN_02194 and KPN_02193 and KPN_01310 and KPN_02195 and KPN_02196

5. L-alanyl-gamma-D-glutamyl-meso-diaminopimelate hydrolase (LADGMDH)
   H2O + L-alanine-D-glutamate-meso-2,6-diaminoheptanedioate -> L-alanine-D-glutamate + meso-2,6-Diaminoheptanedioate  (cytosol)
   Genes: KPN_01309

6. L-alanyl-gamma-glutamate epimerase (ALAGLUE), EC 5.1.1.20
   L-alanine-D-glutamate <-> L-alanine-L-glutamate  (cytosol)
   Genes: KPN_01308

7. L-alanyl-gamma-L-glutamate peptidase (LALGP), EC 3.4.13.18
   H2O + L-alanine-L-glutamate -> L-Glutamate + L-Alanine  (cytosol)
   Genes: KPN_00249

8. UDP-N-acetylmuramate:L-alanyl-gamma-D-glutamyl-meso-diaminopimelate ligase (UM3PL)
   ATP(4-) + L-alanine-D-glutamate-meso-2,6-diaminoheptanedioate + UDP-N-acetylmuramate -> H+ + ADP + phosphate + UDP-N-acetylmuramoyl-L-alanyl-D-gamma-glutamyl-meso-2,6-diaminopimelate  (cytosol)
   Genes: KPN_04627

9. GlcNAc-anhMurNAc transport in via proton symport (periplasm) (AGMt2pp)
   H+ [periplasm] + N-Acetyl-D-glucosamine(anhydrous)N-Acetylmuramic acid [periplasm] -> H+ [cytosol] + N-Acetyl-D-glucosamine(anhydrous)N-Acetylmuramic acid [cytosol]
   Genes: KPN_00395

10. N-Acetyl-D-glucosamine(anhydrous)N-Acetylmuramyl beta -1,4-N-acetylglucosaminidase (AGMH)
   H2O + N-Acetyl-D-glucosamine(anhydrous)N-Acetylmuramic acid -> N-Acetyl-D-glucosamine + 1,6-anhydrous-N-Acetylmuramate  (cytosol)
   Genes: KPN_01104

11. N-acetylglucosamine kinase (ACGAMK), EC 2.7.1.59
   ATP(4-) + N-Acetyl-D-glucosamine -> H+ + ADP + N-Acetyl-D-glucosamine 6-phosphate  (cytosol)
   Genes: KPN_01116

12. 1,6-anhydrous-N-Acetylmuramate kinase (ANHMK)
   H2O + ATP(4-) + 1,6-anhydrous-N-Acetylmuramate -> H+ + ADP + N-acetylmuramate 6-phosphate  (cytosol)
   Genes: KPN_01978

13. GlcNAc-anhMurNAc tripeptide transport in via proton symport (periplasm) (AGM3Pt2pp)
   H+ [periplasm] + N-Acetyl-D-glucosamine(anhydrous)N-Acetylmuramyl-tripeptide [periplasm] -> H+ [cytosol] + N-Acetyl-D-glucosamine(anhydrous)N-Acetylmuramyl-tripeptide [cytosol]
   Genes: KPN_00395

14. N-Acetyl-D-glucosamine(anhydrous)N-Acetylmuramyl-tripeptide amidase (AGM3PA)
   H2O + N-Acetyl-D-glucosamine(anhydrous)N-Acetylmuramyl-tripeptide -> L-alanine-D-glutamate-meso-2,6-diaminoheptanedioate + N-Acetyl-D-glucosamine(anhydrous)N-Acetylmuramic acid  (cytosol)
   Genes: KPN_00112

15. N-Acetyl-D-glucosamine(anhydrous)N-Acetylmuramyl-tripeptide beta -1,4-N-acetylglucosaminidase (AGM3PH)
   H2O + N-Acetyl-D-glucosamine(anhydrous)N-Acetylmuramyl-tripeptide -> N-Acetyl-D-glucosamine + 1,6-anhydrous-N-Acetylmuramyl-tripeptide  (cytosol)
   Genes: KPN_01104

16. anhydrous-N-Acetylmuramyl-tripeptide amidase (AM3PA)
   H2O + 1,6-anhydrous-N-Acetylmuramyl-tripeptide -> L-alanine-D-glutamate-meso-2,6-diaminoheptanedioate + 1,6-anhydrous-N-Acetylmuramate  (cytosol)
   Genes: KPN_00112

17. N-Acetyl-D-glucosamine(anhydrous)N-Acetylmuramyl-tetrapeptide amidase (periplasm) (AGM4PApp)
   H2O + N-Acetyl-D-glucosamine(anhydrous)N-Acetylmuramyl-tetrapeptide -> L-alanine-D-glutamate-meso-2,6-diaminoheptanedioate-D-alanine + N-Acetyl-D-glucosamine(anhydrous)N-Acetylmuramic acid  (periplasm)
   Genes: KPN_02778 or KPN_03225 or KPN_04567

18. tetrapeptide (LalaDgluMdapDala) transport via ABC system (periplasm) (4PEPTabcpp)
   H2O [cytosol] + ATP(4-) [cytosol] + L-alanine-D-glutamate-meso-2,6-diaminoheptanedioate-D-alanine [periplasm] -> H+ [cytosol] + ADP [cytosol] + phosphate [cytosol] + L-alanine-D-glutamate-meso-2,6-diaminoheptanedioate-D-alanine [cytosol]
   Genes: KPN_02194 and KPN_02197 and KPN_02193 and KPN_02195 and KPN_02196

19. tetrapeptide L,D-carboxypeptidase (4PCP)
   H2O + L-alanine-D-glutamate-meso-2,6-diaminoheptanedioate-D-alanine -> L-alanine-D-glutamate-meso-2,6-diaminoheptanedioate + D-Alanine  (cytosol)
   Genes: KPN_02306

20. UDP-N-acetylmuramate:L-alanyl-gamma-D-glutamyl-meso-diaminopimelate-D-alanine ligase (UM4PL)
   ATP(4-) + L-alanine-D-glutamate-meso-2,6-diaminoheptanedioate-D-alanine + UDP-N-acetylmuramate -> H+ + ADP + phosphate + UDP-N-acetylmuramoyl-L-alanyl-D-gamma-glutamyl-meso-2,6-diaminopimelate-D-alanine  (cytosol)
   Genes: KPN_04627

21. UDP-N-acetylmuramoyl-L-alanyl-D-gamma-glutamyl-meso-2,6-diaminopimelate-D-alanine L,D-carboxypeptidase (UM4PCP)
   H2O + UDP-N-acetylmuramoyl-L-alanyl-D-gamma-glutamyl-meso-2,6-diaminopimelate-D-alanine -> D-Alanine + UDP-N-acetylmuramoyl-L-alanyl-D-gamma-glutamyl-meso-2,6-diaminopimelate  (cytosol)
   Genes: KPN_02306

22. GlcNAc-anhMurNAc tetrapeptide transport in via proton symport (periplasm) (AGM4Pt2pp)
   H+ [periplasm] + N-Acetyl-D-glucosamine(anhydrous)N-Acetylmuramyl-tetrapeptide [periplasm] -> H+ [cytosol] + N-Acetyl-D-glucosamine(anhydrous)N-Acetylmuramyl-tetrapeptide [cytosol]
   Genes: KPN_00395

23. N-Acetyl-D-glucosamine(anhydrous)N-Acetylmuramyl-tetrapeptide amidase (AGM4PA)
   H2O + N-Acetyl-D-glucosamine(anhydrous)N-Acetylmuramyl-tetrapeptide -> L-alanine-D-glutamate-meso-2,6-diaminoheptanedioate-D-alanine + N-Acetyl-D-glucosamine(anhydrous)N-Acetylmuramic acid  (cytosol)
   Genes: KPN_00112

24. N-Acetyl-D-glucosamine(anhydrous)N-Acetylmuramyl-tetrapeptide L,D-carboxypeptidase (AGM4PCP)
   H2O + N-Acetyl-D-glucosamine(anhydrous)N-Acetylmuramyl-tetrapeptide -> D-Alanine + N-Acetyl-D-glucosamine(anhydrous)N-Acetylmuramyl-tripeptide  (cytosol)
   Genes: KPN_02306

25. N-Acetyl-D-glucosamine(anhydrous)N-Acetylmuramyl-tetrapeptide beta -1,4-N-acetylglucosaminidase (AGM4PH)
   H2O + N-Acetyl-D-glucosamine(anhydrous)N-Acetylmuramyl-tetrapeptide -> N-Acetyl-D-glucosamine + 1,6-anhydrous-N-Acetylmuramyl-tetrapeptide  (cytosol)
   Genes: KPN_01104

26. anhydrous-N-Acetylmuramyl-tetrapeptide amidase (AM4PA)
   H2O + 1,6-anhydrous-N-Acetylmuramyl-tetrapeptide -> L-alanine-D-glutamate-meso-2,6-diaminoheptanedioate-D-alanine + 1,6-anhydrous-N-Acetylmuramate  (cytosol)
   Genes: KPN_00112

27. anhydrous-N-Acetylmuramyl-tetrapeptide L,D-carboxypeptidase (AM4PCP)
   H2O + 1,6-anhydrous-N-Acetylmuramyl-tetrapeptide -> D-Alanine + 1,6-anhydrous-N-Acetylmuramyl-tripeptide  (cytosol)
   Genes: KPN_02306

28. murein D,D-endopeptidase (murein5px4p) (periplasm) (MDDEP3pp)
   H2O + two disacharide linked murein units, pentapeptide crosslinked tetrapeptide (A2pm->D-ala) (middle of chain) -> two linked disacharide pentapeptide and tetrapeptide murein units (uncrosslinked, middle of chain)  (periplasm)
   Genes: KPN_02573 or KPN_02718 or KPN_03592

29. murein D,D-endopeptidase (murein4px4px4p) (periplasm) (MDDEP4pp)
   H2O + three disacharide linked murein units (tetrapeptide crosslinked tetrapeptide (A2pm->D-ala) & tetrapeptide corsslinked tetrapeptide (A2pm->D-ala)) (middle of chain) -> three disacharide linked murein units (tetrapeptide crosslinked tetrapeptide (A2pm->D-ala), one uncrosslinked tetrapaptide) (middle of chain)  (periplasm)
   Genes: KPN_02573 or KPN_03592 or KPN_02718

30. murein lytic transglycosylase (murein4px4p4p) (periplasm) (MLTGY4pp)
   three disacharide linked murein units (tetrapeptide crosslinked tetrapeptide (A2pm->D-ala), one uncrosslinked tetrapaptide) (middle of chain) -> N-Acetyl-D-glucosamine(anhydrous)N-Acetylmuramyl-tetrapeptide + two disacharide linked murein units, tetrapeptide corsslinked tetrapeptide (A2pm->D-ala) (middle of chain)  (periplasm)
   Genes: KPN_03036 or KPN_03395 or KPN_02305 or KPN_04847 or KPN_03164

31. murein D,D-endopeptidase (murein4px4p) (periplasm) (MDDEP1pp)
   H2O + two disacharide linked murein units, tetrapeptide corsslinked tetrapeptide (A2pm->D-ala) (middle of chain) -> two linked disacharide tetrapeptide murein units (uncrosslinked, middle of chain)  (periplasm)
   Genes: KPN_03592 or KPN_02718 or KPN_02573

32. murein lytic transglycosylase (murein4p4p) (periplasm) (MLTGY1pp)
   two linked disacharide tetrapeptide murein units (uncrosslinked, middle of chain) -> 2 N-Acetyl-D-glucosamine(anhydrous)N-Acetylmuramyl-tetrapeptide  (periplasm)
   Genes: KPN_04847 or KPN_02305 or KPN_03395 or KPN_03164 or KPN_03036

33. murein lytic transglycosylase (murein3p3p) (periplasm) (MLTGY3pp)
   two linked disacharide tripeptide murein units (uncrosslinked, middle of chain) -> 2 N-Acetyl-D-glucosamine(anhydrous)N-Acetylmuramyl-tripeptide  (periplasm)
   Genes: KPN_02305 or KPN_03164 or KPN_03395 or KPN_03036 or KPN_04847

Genes: KPN_02194, KPN_02193, KPN_01310, KPN_02195, KPN_02196, KPN_02306, KPN_02197, KPN_01116, KPN_00112, KPN_03225, KPN_04567, KPN_02778, KPN_01104, KPN_00395, KPN_01308, KPN_01978, KPN_01309, KPN_00249, KPN_03592, KPN_02718, KPN_02573, KPN_04847, KPN_02305, KPN_03395, KPN_03164, KPN_03036, KPN_04627